Arginine and proline metabolism in Lactobacillus kitasatonis DSM 16761 = JCM 1039
Subsystem of Lactobacillus kitasatonis DSM 16761 = JCM 1039 (Tjmoutinho/Lactobacillus), a genome-scale metabolic model of Lactobacillus kitasatonis DSM 16761 = JCM 1039. It holds 8 reactions and 5 genes.
The model file names no subsystems; reactions are grouped by the subsystem or pathway that their identifiers have in BiGG, VMH, KEGG or MetaCyc, so a group may be only a fragment of its pathway.

1. L-ornithine carboxy-lyase (putrescine-forming) (rxn00470_c), EC 4.1.1.17
   Ornithine + H+ → CO2 + Putrescine  (cytosol)
   Genes: 1423767_._3_._peg_._63 or 1423767_._3_._peg_._1941

2. L-glutamate 5-semialdehyde dehydratase (spontaneous) (rxn02374_c)
   L-Glutamate5-semialdehyde → H2O + H+ + 1-Pyrroline-5-carboxylate  (cytosol)

3. gamma-glutamyl-gamma aminobutyric acid dehydrogenase (rxn05127_c), EC 1.2.1.-
   H2O + NADP + gamma-glutamyl-gamma-butyraldehyde → NADPH + 2 H+ + gamma-Glutamyl-GABA  (cytosol)
   Genes: 1423767_._3_._peg_._1947

4. L-Arginine iminohydrolase (rxn00395_c), EC 3.5.3.6
   H2O + L-Arginine → NH3 + Citrulline  (cytosol)
   Genes: 1423767_._3_._peg_._1653 or 1423767_._3_._peg_._1653

5. 4-aminobutanal:NAD+ 1-oxidoreductase (rxn01851_c), EC 1.2.1.-, 1.2.1.19, 1.2.1.3
   H2O + NAD + 4-Aminobutanal → NADH + 2 H+ + GABA  (cytosol)
   Genes: 1423767_._3_._peg_._1947

6. rxn05126 (rxn05126_c), EC 1.2.1.-
   H2O + NAD + gamma-glutamyl-gamma-butyraldehyde → NADH + 2 H+ + gamma-Glutamyl-GABA  (cytosol)
   Genes: 1423767_._3_._peg_._1947

7. N2-succinyl-L-arginine iminohydrolase (decarboxylating) (rxn02927_c), EC 2.6.1.69, 3.5.3.23
   2 H2O + 2 H+ + N2-Succinyl-L-arginine → CO2 + 2 NH3 + N2-Succinyl-L-ornithine  (cytosol)
   Genes: 1423767_._3_._peg_._1653

8. Carbamoyl-phosphate:L-ornithine carbamoyltransferase (rxn01019_c), EC 2.1.3.3
   Ornithine + Carbamoylphosphate → Phosphate + H+ + Citrulline  (cytosol)
   Genes: 1423767_._3_._peg_._1651